Phosphatidylcholine Biosynthesis PC(18:3(6Z,9Z,12Z)/18:1(11Z)) (SMP0150171, PW151840)

Organism: Bos taurus
Category: Metabolite Pathway / Metabolic
Propagated by homology from SMP0014482

Summary:
Phosphatidylcholines (PC) are a class of phospholipids that incorporate a phosphocholine headgroup into a diacylglycerol backbone. They are the most abundant phospholipid in eukaryotic cell membranes and has both structural and signalling roles. In eukaryotes, there exist two phosphatidylcholine biosynthesis pathways: the Kennedy pathway and the methylation pathway. The Kennedy pathway begins with the direct phosphorylation of free choline into phosphocholine followed by conversion into CDP-choline and subsequently phosphatidylcholine. It is the major synthesis route in animals. The methylation pathway involves the 3 successive methylations of phosphatidylethanolamine to form phosphatidylcholine. The first reaction of the Kennedy pathway involves the cytosol-localized enzyme choline/ethanolamine kinase catalyzing the conversion of choline into phosphocholine. Second, choline-phosphate cytidylyltransferase, localized to the endoplasmic reticulum membrane, catalyzes the conversion of phosphocholine to CDP-choline. Last, choline/ethanolaminephosphotransferase catalyzes phosphatidylcholine biosynthesis from CDP-choline. It requires either magnesium or manganese ions as cofactors. A parallel Kennedy pathway forms phosphatidylethanolamine from ethanolamine - the only difference being a different enzyme, ethanolamine-phosphate cytidylyltransferase, catalyzing the second step. Phosphatidylethanolamine is also synthesized from phosphatidylserine in the mitochondrial membrane by phosphatidylserine decarboxylase. Phosphatidylethanolamine funnels into the methylation pathway in which phosphatidylethanolamine N-methyltransferase (PEMT) then catalyzes three sequential N-methylation steps to convert phosphatidylethanolamine to phosphatidylcholine. PEMT uses S-adenosyl-L-methionine as a methyl donor.

Proteins:
Ethanolamine-phosphate cytidylyltransferase (PCYT2, Q5EA75); Phosphatidylethanolamine N-methyltransferase (PEMT, Q7YRH6); Choline-phosphate cytidylyltransferase; Choline/ethanolamine kinase; Choline/EthanolaminePhosphoTransferase

Genes in the diagram:
CHKA, CHPT1

Metabolites:
Adenosine diphosphate; Adenosine triphosphate; Carbon dioxide; CDP-Choline; CDP-ethanolamine; Choline; Cytidine monophosphate; Cytidine triphosphate; DG(18:3(6Z,9Z,12Z)/18:1(11Z)/0:0); Ethanolamine; Hydrogen Ion; O-Phosphoethanolamine; PC(18:3(6Z,9Z,12Z)/18:1(11Z)); PE(18:3(6Z,9Z,12Z)/18:1(11Z)); PE-NMe(18:3(6Z,9Z,12Z)/18:1(11Z)); PE-NMe2(18:3(6Z,9Z,12Z)/18:1(11Z)); Phosphorylcholine; PS(18:3(6Z,9Z,12Z)/18:1(11Z)); Pyrophosphate; S-Adenosylhomocysteine; S-Adenosylmethionine

Reactions among these elements:
1. Ethanolamine + Adenosine triphosphate => O-Phosphoethanolamine + Adenosine diphosphate + Hydrogen Ion; catalysed by Choline/ethanolamine kinase
2. Cytidine triphosphate + O-Phosphoethanolamine => Pyrophosphate + CDP-ethanolamine; catalysed by Ethanolamine-phosphate cytidylyltransferase (PCYT2)
3. CDP-ethanolamine + DG(18:3(6Z,9Z,12Z)/18:1(11Z)/0:0) => Cytidine monophosphate + PE(18:3(6Z,9Z,12Z)/18:1(11Z)); catalysed by Choline/ethanolaminephosphotransferase
4. S-Adenosylmethionine + PE(18:3(6Z,9Z,12Z)/18:1(11Z)) => S-Adenosylhomocysteine + PE-NMe(18:3(6Z,9Z,12Z)/18:1(11Z)); catalysed by Phosphatidylethanolamine N-methyltransferase
5. PE-NMe(18:3(6Z,9Z,12Z)/18:1(11Z)) + S-Adenosylmethionine => PE-NMe2(18:3(6Z,9Z,12Z)/18:1(11Z)) + S-Adenosylhomocysteine; catalysed by Phosphatidylethanolamine N-methyltransferase
6. S-Adenosylmethionine + PE-NMe2(18:3(6Z,9Z,12Z)/18:1(11Z)) => S-Adenosylhomocysteine + PC(18:3(6Z,9Z,12Z)/18:1(11Z)); catalysed by Phosphatidylethanolamine N-methyltransferase
7. Choline + Adenosine triphosphate => Phosphorylcholine + Adenosine diphosphate; catalysed by Choline/ethanolamine kinase
8. Phosphorylcholine + Cytidine triphosphate + Hydrogen Ion => CDP-Choline + Pyrophosphate; catalysed by Choline-phosphate cytidylyltransferase (PCYT2)
9. CDP-Choline + DG(18:3(6Z,9Z,12Z)/18:1(11Z)/0:0) => Cytidine monophosphate + Hydrogen Ion + PC(18:3(6Z,9Z,12Z)/18:1(11Z)); catalysed by Choline/ethanolaminephosphotransferase
10. Phosphorylcholine => CDP-Choline; catalysed by Choline-phosphate cytidylyltransferase A (PCYT2)
11. PS(18:3(6Z,9Z,12Z)/18:1(11Z)) => PE(18:3(6Z,9Z,12Z)/18:1(11Z)) + Carbon dioxide; catalysed by Phosphatidylserine decarboxylase

References:
PMID 16305752, PMID 19393038, PMID 6859873